cvulgaris_SEED_model (BioSystemsUM/merlinv4_paper): Arginine and proline metabolism
Organism: an organism or community that the file does not name
25 reactions and 12 genes.
The model file names no subsystems; reactions are grouped by the subsystem or pathway that their identifiers have in BiGG, VMH, KEGG or MetaCyc, so a group may be only a fragment of its pathway.

reaction | equation | compartment | EC | gene rule | PMID
rxn00179_c0: ATP:L-glutamate 5-phosphotransferase | ATP + L-Glutamate <=> ADP + L-Glutamyl 5-phosphate | cytosol_0 | 2.7.2.11 | maker_Scaffold_239-augustus-gene-0.28-mRNA-1 | -
rxn02373_c0: L glutamate 5 semialdehyde NADP plus 5 oxidoreductase phosphorylating | NADP + Phosphate + L-Glutamate5-semialdehyde <=> NADPH + H+ + L-Glutamyl 5-phosphate | cytosol_0 | 1.2.1.41 | maker_Scaffold_239-augustus-gene-0.28-mRNA-1 | -
rxn00394_d0: L-Arginine amidinohydrolase | H2O + L-Arginine => Ornithine + Urea | stroma_0 | 3.5.3.1 | unknown gene | -
rxn01019_d0: Carbamoyl-phosphate:L-ornithine carbamoyltransferase | Ornithine + Carbamoylphosphate <=> Phosphate + H+ + Citrulline | stroma_0 | 2.1.3.3 | maker_Scaffold_93-augustus-gene-0.49-mRNA-1 | -
rxn01636_d0: N2-Acetyl-L-ornithine:L-glutamate N-acetyltransferase | L-Glutamate + N-Acetylornithine <=> Ornithine + N-Acetyl-L-glutamate | stroma_0 | 2.3.1.35 | genemark_Scaffold_1033-abinit-gene-0.25-mRNA-1 | -
rxn01917_d0: ATP:N-acetyl-L-glutamate 5-phosphotransferase | ATP + N-Acetyl-L-glutamate <=> ADP + n-acetylglutamyl-phosphate | stroma_0 | 2.7.2.8 | maker_Scaffold_285-augustus-gene-0.43-mRNA-1 | -
rxn02465_d0: N acetyl L glutamate 5 semialdehyde NADP plus 5 oxidoreductase phosphrylating d0 | NADP + Phosphate + 2-Acetamido-5-oxopentanoate <=> NADPH + H+ + n-acetylglutamyl-phosphate | stroma_0 | 1.2.1.38 | maker_Scaffold_546-augustus-gene-0.13-mRNA-1 | -
rxn00394_m0: L-Arginine amidinohydrolase | H2O + L-Arginine => Ornithine + Urea | mitochondria_0 | 3.5.3.1 | unknown gene | -
rxn20496_m0: Ornithine oxo glutarate aminotransferase m0 | 2-Oxoglutarate + Ornithine <=> L-Glutamate + L-Glutamate5-semialdehyde | mitochondria_0 | 2.6.1.13 | maker_Scaffold_1409-augustus-gene-0.42-mRNA-1 or genemark_Scaffold_1966-abinit-gene-0.2-mRNA-1 | -
rxn02374_m0: L-glutamate 5-semialdehyde dehydratase (spontaneous) | L-Glutamate5-semialdehyde => H2O + H+ + 1-Pyrroline-5-carboxylate | mitochondria_0 | - | unknown gene | -
rxn00469_c0: N2-Acetyl-L-ornithine amidohydrolase | H2O + N-Acetylornithine <=> Acetate + Ornithine | cytosol_0 | 3.5.1.14, 3.5.1.16 | unknown gene | -
rxn00929_c0: L-Proline:NAD+ 5-oxidoreductase | NAD + L-Proline <=> NADH + 2 H+ + 1-Pyrroline-5-carboxylate | cytosol_0 | 1.5.1.2 | maker_Scaffold_520-augustus-gene-0.189-mRNA-1 or maker_Scaffold_1550-augustus-gene-0.38-mRNA-1 | -
rxn00931_c0: L-Proline:NADP+ 5-oxidoreductase | NADP + L-Proline <=> NADPH + 2 H+ + 1-Pyrroline-5-carboxylate | cytosol_0 | 1.5.1.2 | maker_Scaffold_1550-augustus-gene-0.38-mRNA-1 or maker_Scaffold_520-augustus-gene-0.189-mRNA-1 | -
rxn00929_d0: L-Proline:NAD+ 5-oxidoreductase | NAD + L-Proline <=> NADH + 2 H+ + 1-Pyrroline-5-carboxylate | stroma_0 | 1.5.1.2 | maker_Scaffold_520-augustus-gene-0.189-mRNA-1 or maker_Scaffold_1550-augustus-gene-0.38-mRNA-1 | -
rxn00931_d0: L-Proline:NADP+ 5-oxidoreductase | NADP + L-Proline <=> NADPH + 2 H+ + 1-Pyrroline-5-carboxylate | stroma_0 | 1.5.1.2 | maker_Scaffold_520-augustus-gene-0.189-mRNA-1 or maker_Scaffold_1550-augustus-gene-0.38-mRNA-1 | -
rxn01637_d0: N2-Acetyl-L-ornithine:2-oxoglutarate aminotransferase | 2-Oxoglutarate + N-Acetylornithine <=> L-Glutamate + 2-Acetamido-5-oxopentanoate | stroma_0 | 2.6.1.11 | genemark_Scaffold_617-abinit-gene-0.25-mRNA-1 | -
rxn00179_d0: ATP:L-glutamate 5-phosphotransferase | ATP + L-Glutamate <=> ADP + L-Glutamyl 5-phosphate | stroma_0 | 2.7.2.11 | maker_Scaffold_239-augustus-gene-0.28-mRNA-1 | -
rxn02373_d0: L glutamate 5 semialdehyde NADP plus 5 oxidoreductase phosphorylating d0 | NADP + Phosphate + L-Glutamate5-semialdehyde <=> NADPH + H+ + L-Glutamyl 5-phosphate | stroma_0 | 1.2.1.41 | maker_Scaffold_239-augustus-gene-0.28-mRNA-1 | -
rxn00192_d0: Acetyl-CoA:L-glutamate N-acetyltransferase | Acetyl-CoA + L-Glutamate => CoA + H+ + N-Acetyl-L-glutamate | stroma_0 | 2.3.1.1 | genemark_Scaffold_1033-abinit-gene-0.25-mRNA-1 or genemark_Scaffold_719-abinit-gene-0.20-mRNA-1 | -
rxn02374_c0: L-glutamate 5-semialdehyde dehydratase (spontaneous) | L-Glutamate5-semialdehyde => H2O + H+ + 1-Pyrroline-5-carboxylate | cytosol_0 | - | unknown gene | -
rxn02374_d0: L-glutamate 5-semialdehyde dehydratase (spontaneous) | L-Glutamate5-semialdehyde => H2O + H+ + 1-Pyrroline-5-carboxylate | stroma_0 | - | unknown gene | -
rxn02374_v0: L-glutamate 5-semialdehyde dehydratase (spontaneous) | L-Glutamate5-semialdehyde => H2O + H+ + 1-Pyrroline-5-carboxylate | vacuole_0 | - | unknown gene | -
rxn02374_x0: L-glutamate 5-semialdehyde dehydratase (spontaneous) | L-Glutamate5-semialdehyde => H2O + H+ + 1-Pyrroline-5-carboxylate | peroxisome_0 | - | unknown gene | -
rxn14058_d0: L-Arginine,NADPH:oxygen oxidoreductase (nitric-oxide-forming) | 3 NADPH + 4 O2 + 2 L-Arginine + H+ => 4 H2O + 3 NADP + 2 Citrulline + 2 NO | stroma_0 | 1.14.13.39 | maker_Scaffold_2097-snap-gene-0.17-mRNA-1 | -
rxn14058_m0: L-Arginine,NADPH:oxygen oxidoreductase (nitric-oxide-forming) | 3 NADPH + 4 O2 + 2 L-Arginine + H+ => 4 H2O + 3 NADP + 2 Citrulline + 2 NO | mitochondria_0 | 1.14.13.39 | maker_Scaffold_2097-snap-gene-0.17-mRNA-1 | -